1262832.0 (lanl/friendlyNets): Streptomycin biosynthesis
Organism: Clostridium sp. CAG:7
6 reactions and 6 genes.
The model file names no subsystems; reactions are grouped by the subsystem or pathway that their identifiers have in BiGG, VMH, KEGG or MetaCyc, so a group may be only a fragment of its pathway.

- Glucose-1-phosphate + TTP => PPi + dTDPglucose in the cytosol. dTTP:alpha-D-glucose-1-phosphate thymidylyltransferase (EC 2.7.7.24), encoded by CCY44422.1.
- dTDPglucose => H2O + dTDP-4-oxo-6-deoxy-D-glucose in the cytosol. dTDPglucose 4,6-hydro-lyase (EC 4.2.1.46), encoded by CCY44421.1.
- dTDP-4-oxo-6-deoxy-D-glucose <=> dTDP-4-oxo-L-rhamnose in the cytosol. dTDP-4-dehydro-6-deoxy-D-glucose 3,5-epimerase (EC 5.1.3.13), encoded by CCY44374.1.
- dTDP-rhamnose + NADP <=> NADPH + H+ + dTDP-4-oxo-L-rhamnose in the cytosol. dTDP-6-deoxy-L-mannose:NADP+ 4-oxidoreductase (EC 1.1.1.133), encoded by CCY44420.1.
- Inositol 3-phosphate + H2O => Phosphate + L-Inositol in the cytosol. 1D-myo-Inositol 3-phosphate phosphohydrolase (EC 3.1.3.25), encoded by CCY39906.1.
- ATP + D-Glucose => ADP + H+ + D-glucose-6-phosphate in the cytosol. ATP:D-glucose 6-phosphotransferase (EC 2.7.1.1, 2.7.1.2), encoded by CCY44357.1.

Genes: CCY44374.1, CCY44421.1, CCY44422.1, CCY39906.1, CCY44357.1, CCY44420.1